4-nitrotoluene degradation I in Hyphomicrobium nitrativorans
Subsystem of Hyphomicrobium-nitrativorans (paromita98/RECONSTRUCTION-OF-GENOME-SCALE-METABOLIC-MODEL), a genome-scale metabolic model of Hyphomicrobium nitrativorans. It holds 5 reactions and 4 genes.

1. Benzaldehyde:NAD+ oxidoreductase (rxn01032_c0), EC 1.2.1.29
   H2O + NAD + Benzaldehyde <-> 2 H+ + NADH + Benzoate  (cytosol)
   Genes: NC_022997_1_1481139_1479727 or NC_022997_1_2173845_2172439 or NC_022997_1_2432371_2430950
   KEGG R01419, R01486; MetaNetX MNXR96365

2. Gentisate aldehyde:NAD+ oxidoreductase (rxn01918_c0), EC 1.2.1.29
   H2O + NAD + Gentisate aldehyde <-> 2 H+ + NADH + Gentisate  (cytosol)
   Genes: NC_022997_1_1481139_1479727 or NC_022997_1_2173845_2172439 or NC_022997_1_2432371_2430950
   KEGG R02655; MetaNetX MNXR105348

3. 4-Hydroxyphenylacetaldehyde:NAD+ oxidoreductase (rxn01943_c0), EC 1.2.1.5
   H2O + NAD + 4-Hydroxyphenylacetaldehyde <-> 2 H+ + NADH + 4-Hydroxyphenylacetate  (cytosol)
   Genes: NC_022997_1_1481139_1479727 or NC_022997_1_2173845_2172439 or NC_022997_1_2432371_2430950
   MetaNetX MNXR95004

4. 3,4-Dihydroxyphenylacetaldehyde:NAD+ oxidoreductase (rxn02364_c0), EC 1.2.1.3, 1.1.1.70
   H2O + NAD + Protocatechuatealdehyde <-> 2 H+ + NADH + Homoprotocatechuate  (cytosol)
   Genes: NC_022997_1_1481139_1479727 or NC_022997_1_2173845_2172439 or NC_022997_1_2432371_2430950 or NC_022997_1_2652127_2653641
   KEGG R03300; MetaNetX MNXR94831

5. p-cumic aldehyde:NAD+ oxidoreductase (rxn03550_c0), EC 1.2.1.29
   H2O + NAD + Cuminaldehyde <-> 2 H+ + NADH + p-Cumate  (cytosol)
   Genes: NC_022997_1_1481139_1479727 or NC_022997_1_2173845_2172439 or NC_022997_1_2432371_2430950
   KEGG R05235; MetaNetX MNXR109411